One subsystem of Lreu_draft_2 (Lactobacillus_reuteri_MM41A_GEM), a genome-scale metabolic model of Limosilactobacillus reuteri: 4 reactions and 3 genes.
The model file names no subsystems; reactions are grouped by the subsystem or pathway that their identifiers have in BiGG, VMH, KEGG or MetaCyc, so a group may be only a fragment of its pathway.

1. alcohol dehydrogenase (L-glyceraldehyde to glycerol, NADP), EC 1.1.1.372
   L-Glyceraldehyde + H+ + NADPH ⇌ Glycerol + NADP+  (cytosol)
   Genes: MBLCLPDI_02098
   Rhea 38111, 38112; KEGG R10563; MetaNetX MNXR95710

2. arabinose reductase, EC 1.1.1.2, 1.1.1.21
   L-Arabinose + H+ + NADPH ⇌ L-Arabinitol + NADP+  (cytosol)
   Genes: MBLCLPDI_02098
   MetaNetX MNXR95911

3. glucose-1-phosphate phosphodismutase
   2 D-Glucose 1-phosphate → D-Glucose 1,6-bisphosphate + D-Glucose  (cytosol)
   Genes: MBLCLPDI_00060
   MetaNetX MNXR99845

4. B phosphoglucomutase, EC 5.4.2.6
   Beta D glucose 6 phosphate ⇌ Beta D Glucose 1 phosphate  (cytosol)
   Genes: MBLCLPDI_00060 or lp_0066_missing
   Rhea 20113, 20114; KEGG R02728; MetaNetX MNXR102549

Subsystem: Carbohydrates and related molecules